# Cardiolipin Biosynthesis CL(15:0/18:1(11Z)/18:2(9Z,12Z)/20:0) (SMP0098070, PW099093)

Organism: Drosophila melanogaster
Category: Metabolite Pathway / Metabolic

## Summary
Cardiolipin (CL) is an important component of the inner mitochondrial membrane where it constitutes about 20% of the total lipid composition. It is essential for the optimal function of numerous enzymes that are involved in mitochondrial energy metabolism (Wikipedia). Cardiolipin biosynthesis occurs mainly in the mitochondria, but there also exists an alternative synthesis route for CDP-diacylglycerol that takes place in the endoplasmic reticulum. This second route may supplement this pathway. All membrane-localized enzymes are coloured dark green in the image. First, dihydroxyacetone phosphate (or glycerone phosphate) from glycolysis is used by the cytosolic enzyme glycerol-3-phosphate dehydrogenase [NAD(+)] to synthesize sn-glycerol 3-phosphate. Second, the mitochondrial outer membrane enzyme glycerol-3-phosphate acyltransferase esterifies an acyl-group to the sn-1 position of sn-glycerol 3-phosphate to form 1-acyl-sn-glycerol 3-phosphate (lysophosphatidic acid or LPA). Third, the enzyme 1-acyl-sn-glycerol-3-phosphate acyltransferase converts LPA into phosphatidic acid (PA or 1,2-diacyl-sn-glycerol 3-phosphate) by esterifying an acyl-group to the sn-2 position of the glycerol backbone. PA is then transferred to the inner mitochondrial membrane to continue cardiolipin synthesis. Fourth, magnesium-dependent phosphatidate cytidylyltransferase catalyzes the conversion of PA into CDP-diacylglycerol. Fifth, CDP-diacylglycerol--glycerol-3-phosphate 3-phosphatidyltransferase synthesizes phosphatidylglycerophosphate (PGP). Sixth, phosphatidylglycerophosphatase and protein-tyrosine phosphatase dephosphorylates PGP to form phosphatidylglycerol (PG). Last, cardiolipin synthase catalyzes the synthesis of cardiolipin by transferring a phosphatidyl group from a second CDP-diacylglycerol to PG. It requires a divalent metal cation cofactor.

## Proteins
Phosphatidate cytidylyltransferase (CdsA-RA, B6IDT4); BcDNA.GH07066 (mino, Q9Y137); 1-acyl-sn-glycerol-3-phosphate acyltransferase (Agpat1, Q9VYJ4); Glycerol-3-phosphate dehydrogenase [NAD(+)], cytoplasmic (Gpdh, Q9VML0); CDP-diacylglycerol--glycerol-3-phosphate 3-phosphatidyltransferase (PL D, Q9VE36); Phosphatidylglycerophosphatase and protein-tyrosine phosphatase 1 (PTPMT1, Q9VCI6); Probable cardiolipin synthase (CMP-forming) (CLS, Q9VBN4)

## Metabolites
CDP-DG(15:0/18:1(11Z)); CDP-DG(18:2(9Z,12Z)/20:0); CL(15:0/18:1(11Z)/18:2(9Z,12Z)/20:0); Coenzyme A; Cytidine monophosphate; Cytidine triphosphate; Dihydroxyacetone phosphate; Glycerol 3-phosphate; Hydrogen Ion; LPA(15:0/0:0); NAD; NADH; PA(15:0/18:1(11Z)); PG(15:0/18:1(11Z)); PGP(15:0/18:1(11Z)); Pentadecanoyl-CoA; Phosphate; Pyrophosphate; Water; cis-Vaccenoyl-CoA

## Steps
1. NADH + Dihydroxyacetone phosphate + Hydrogen Ion => NAD + Glycerol 3-phosphate; enzyme: Glycerol-3-phosphate dehydrogenase [NAD(+)], cytoplasmic (Gpdh)
2. Pentadecanoyl-CoA + Glycerol 3-phosphate => Coenzyme A + LPA(15:0/0:0); enzyme: BcDNA.GH07066 (mino)
3. LPA(15:0/0:0) + cis-Vaccenoyl-CoA => Coenzyme A + PA(15:0/18:1(11Z)); enzyme: 1-acyl-sn-glycerol-3-phosphate acyltransferase (Agpat1)
4. Transport: PA(15:0/18:1(11Z)) [Mitochondrial Outer Membrane] => PA(15:0/18:1(11Z)) [Mitochondrial Inner Membrane]
5. Cytidine triphosphate + PA(15:0/18:1(11Z)) => Pyrophosphate + CDP-DG(15:0/18:1(11Z)); enzyme: Phosphatidate cytidylyltransferase (CdsA-RA); EC 2.7.7.41
6. Glycerol 3-phosphate + CDP-DG(15:0/18:1(11Z)) => Cytidine monophosphate + PGP(15:0/18:1(11Z)); enzyme: CDP-diacylglycerol--glycerol-3-phosphate 3-phosphatidyltransferase (PL D); EC 2.7.8.5
7. Water + PGP(15:0/18:1(11Z)) => PG(15:0/18:1(11Z)) + Phosphate; enzyme: Phosphatidylglycerophosphatase and protein-tyrosine phosphatase 1 (PTPMT1)
8. CDP-DG(18:2(9Z,12Z)/20:0) + PG(15:0/18:1(11Z)) => Cytidine monophosphate + CL(15:0/18:1(11Z)/18:2(9Z,12Z)/20:0); enzyme: Probable cardiolipin synthase (CMP-forming) (CLS)

## Linked pathways
Glycolysis via Dihydroxyacetone phosphate

## References
PMID 21676256, PMID 22409430, PMID 21985965, PMID 10731132, PMID 12537568, PMID 12537572